One subsystem of EMBL GEMs Photobacterium damselae subsp damselae KC Na 1, a genome-scale metabolic model of Photobacterium damselae subsp damselae KC Na 1: 4 reactions and 2 genes.
The model file names no subsystems; reactions are grouped by the subsystem or pathway that their identifiers have in BiGG, VMH, KEGG or MetaCyc, so a group may be only a fragment of its pathway.

1. Acyl Carrier Protein Synthase, EC 3.6.1.-
   Coenzyme A + H2O => 2 H+ + Pantetheine 4'-phosphate + Adenosine 3',5'-bisphosphate  (cytosol)
   Genes: WP_086367085.1

2. Hydroxymethylpyrimidine kinase (CTP)
   4-Amino-5-hydroxymethyl-2-methylpyrimidine + CTP => 4-Amino-2-methyl-5-phosphomethylpyrimidine + CDP + H+  (cytosol)
   Genes: WP_086368121.1

3. Hydroxymethylpyrimidine kinase (UTP)
   4-Amino-5-hydroxymethyl-2-methylpyrimidine + UTP => 4-Amino-2-methyl-5-phosphomethylpyrimidine + H+ + UDP  (cytosol)
   Genes: WP_086368121.1

4. Hydroxymethylpyrimidine kinase (GTP)
   4-Amino-5-hydroxymethyl-2-methylpyrimidine + GTP => 4-Amino-2-methyl-5-phosphomethylpyrimidine + GDP + H+  (cytosol)
   Genes: WP_086368121.1

Subsystem: Vitamins and Cofactor Biosynthesis